Cobalamin transport and metabolism - Sphingobium sp. JS3065
KEGG pathway spjs04980
Organism: Sphingobium sp. JS3065 (Prokaryotes > Bacteria > Alphaproteobacteria > Sphingobium)
Derived from the reference map by orthology, which does not show that the pathway is active here.
Only part of this genome's gene assignments is listed here.
Class: Organismal Systems > Digestive system

[Interactions and regulation (reference wiring, genes placed by orthology)]
- Cobamide coenzyme activates scpA.

[Genes]
- scpA (NUH86_05885): methylmalonyl-CoA mutase [K01847; EC 5.4.99.2]
